homocysteine and cysteine interconversion in an organism or community that the file does not name
Subsystem of agita_genomic (mishakula-group/Dechloromonas_agitata_GSM), a genome-scale metabolic model of an organism or community that the file does not name. It holds 18 reactions and 6 genes.

1. L-Cystine L-Cysteine-lyase (deaminating) (CTINBL), EC 4.4.1.13, 4.4.1.6, 4.4.1.8
   H2O-c0 + L-Cystine-c0 <-> Pyruvate-c0 + NH3-c0 + Thiocysteine-c0  (cytosol)
   Genes: NZ_KI912532_1_3148521_3149789 or NZ_KI912532_1_89963_88911
   KEGG R02408; MetaNetX MNXR96943

2. Selenomethionine methanethiol-lyase (deaminating) (rxn03263_c0), EC 4.4.1.11
   H2O-c0 + Selenomethionine-c0 <-> NH3-c0 + 2-Oxobutyrate-c0 + Methaneselenol  (cytosol)
   Genes: NZ_KI912532_1_3148536_3149792 or NZ_KI912532_1_89936_88902
   KEGG R04770; MetaNetX MNXR109104

3. Selenocystathionine Lysteine-lyase (deaminating) (SELCYSTGL), EC 4.4.1.1, 4.2.1.15
   H2O-c0 + Selenocystathionine-c0 <-> NH3-c0 + 2-Oxobutyrate-c0 + Selenocysteine-c0  (cytosol)
   Genes: NZ_KI912532_1_3148521_3149789 or NZ_KI912532_1_89936_88902
   KEGG R04930; MetaNetX MNXR104315

4. O-Acetylhomoserine succinate-lyase (adding cysteine) (rxn03382_c0), EC 2.5.1.48
   Selenocysteine-c0 + O-Acetylhomoserine <-> H+-c0 + Acetate-c0 + Selenocystathionine-c0  (cytosol)
   Genes: NZ_KI912532_1_90065_88902

5. O-Acetyl-L-homoserine succinate-lyase (adding cysteine) (rxn02302_c0), EC 2.5.1.48
   O-Acetyl-L-homoserine-c0 + L-Cysteine-c0 <-> H+-c0 + Acetate-c0 + Cystathionine  (cytosol)
   Genes: NZ_KI912532_1_90065_88902

6. L-cystathionine cysteine-lyase (deaminating; 2-oxobutanoate-forming) (rxn00742_c0), EC 4.4.1.1, 4.2.1.15
   H2O-c0 + Cystathionine -> NH3-c0 + 2-Oxobutyrate-c0 + L-Cysteine-c0  (cytosol)
   Genes: NZ_KI912532_1_3148521_3149789 or NZ_KI912532_1_89936_88902

7. L-Cysteine hydrogen-sulfide-lyase (deaminating; pyruvate-forming) (CYSDS), EC 4.4.1.13, 4.4.1.6, 4.4.1.8
   H2O-c0 + L-Cysteine-c0 -> H+-c0 + Pyruvate-c0 + NH3-c0 + H2S-c0  (cytosol)
   Genes: NZ_KI912532_1_3148521_3149789 or NZ_KI912532_1_89963_88911
   KEGG R00782; MetaNetX MNXR96994

8. O4-succinyl-L-homoserine:hydrogen sulfide S-(3-amino-3-carboxypropyl)transferase (SHSL2), EC 2.5.1.48
   H2S-c0 + O-Succinyl-L-homoserine-c0 <-> Succinate-c0 + Homocysteine-c0  (cytosol)
   Genes: NZ_KI912532_1_90065_88902
   KEGG R01288; MetaNetX MNXR104382

9. O-Succinyl-L-homoserine succinate-lyase (adding cysteine) (rxn01816_c0), EC 2.5.1.48
   H+-c0 + Succinate-c0 + Cystathionine <-> L-Cysteine-c0 + O-Succinyl-L-homoserine-c0  (cytosol)
   Genes: NZ_KI912532_1_90065_88902
   KEGG R02508; MetaNetX MNXR107552

10. O-Succinyl-L-homoserine succinate-lyase (adding cysteine) (rxn15395_c0), EC 2.5.1.48
   L-Cysteine-c0 + O-Succinyl-L-homoserine-c0 <-> H+-c0 + Succinate-c0 + L-Cystathionine-c0  (cytosol)
   Genes: NZ_KI912532_1_90065_88902

11. L-cystathionine L-homocysteine-lyase (deaminating; pyruvate-forming) (rxn15166_c0), EC 4.4.1.13, 4.4.1.6, 4.4.1.8
   H2O-c0 + L-Cystathionine-c0 -> Pyruvate-c0 + NH3-c0 + Homocysteine-c0  (cytosol)
   Genes: NZ_KI912532_1_3148515_3149783 or NZ_KI912532_1_89963_88911

12. O4-succinyl-L-homoserine:L-selenocysteine Se-(3-amino-3-carboxypropyl)transferase (rxn03383_c0), EC 2.5.1.48
   Selenocysteine-c0 + O-Succinylhomoserine <-> H+-c0 + Succinate-c0 + Selenocystathionine-c0  (cytosol)
   Genes: NZ_KI912532_1_90065_88902

13. O-phosphorylhomoserine:selenocysteine Se-(3-amino-3-carboxypropyl)transferase (rxn06820_c0), EC 2.5.1.48
   Selenocysteine-c0 + O-Phosphorylhomoserine <-> Phosphate-c0 + H+-c0 + Selenocystathionine-c0  (cytosol)
   Genes: NZ_KI912532_1_90065_88902
   KEGG R04944; MetaNetX MNXR109239

14. Selenocystathionine L-homocysteine-lyase (deaminating) (SELCYSTL), EC 4.4.1.13, 4.4.1.6, 4.4.1.8
   H2O-c0 + Selenocystathionine-c0 -> Pyruvate-c0 + NH3-c0 + Selenohomocysteine-c0  (cytosol)
   Genes: NZ_KI912532_1_3148515_3149783 or NZ_KI912532_1_89963_88911
   KEGG R04941; MetaNetX MNXR104316

15. O-succinylhomoserine lyase (methanethiol) (rxn09948_c0), EC 2.5.1.48
   MTTL-c0 + O-Succinyl-L-homoserine-c0 -> H+-c0 + L-Methionine-c0 + Succinate-c0  (cytosol)
   Genes: NZ_KI912532_1_90065_88902

16. Cystathionine L-homocysteine-lyase (deaminating) (rxn00950_c0), EC 4.4.1.13, 4.4.1.6, 4.4.1.8
   H2O-c0 + Cystathionine -> Pyruvate-c0 + NH3-c0 + Homocysteine-c0  (cytosol)
   Genes: NZ_KI912532_1_3148515_3149783 or NZ_KI912532_1_89963_88911

17. O-phosphorylhomoserine:selenocysteine Se-(3-amino-3-carboxypropyl)transferase (rxn15500_c0), EC 2.5.1.48
   O-Phospho-L-homoserine-c0 + Selenocysteine-c0 -> Phosphate-c0 + Selenocystathionine-c0  (cytosol)
   Genes: NZ_KI912532_1_90065_88902

18. 2-Aminobut-2-enoate aminohydrolase (spontaneous) (rxn14167_c0), EC 4.4.1.2
   H2O-c0 + 2-Aminobut-2-enoate -> NH3-c0 + 2-Oxobutyrate-c0  (cytosol)
   Genes: NZ_KI912532_1_3148536_3149792 or NZ_KI912532_1_89936_88902
   KEGG R08637; MetaNetX MNXR112157

Genes: NZ_KI912532_1_3148521_3149789, NZ_KI912532_1_89963_88911, NZ_KI912532_1_89936_88902, NZ_KI912532_1_3148515_3149783, NZ_KI912532_1_90065_88902, NZ_KI912532_1_3148536_3149792